tarmodelcandida only guolv (hongzhonglu/AlphaGEM): Complex alcohol metabolism
Organism: an organism or community that the file does not name
12 reactions and 7 genes.

1. 3-isopropylmalate 3-methyltransferase, EC 2.1.1.145
   (2R,3S)-3-isopropylmalate + S-adenosyl-L-methionine -> 3-hydroxy-2-isopropyl-4-methoxy-4-oxobutanoate + S-adenosyl-L-homocysteine  (cytosol)
   Genes: A0A1D8PDM3
   Evidence: PMID 15147181

2. 3-methyl-2-oxobutanoate decarboxylase, EC 4.1.1.-, 4.1.1.1, 4.1.1.43, 4.1.1.74
   3-methyl-2-oxobutanoate + H+ -> CO2 + isobutyraldehyde  (cytosol)
   Genes: P83779
   Evidence: PMID 12902239
   MetaNetX MNXR94922

3. aldehyde dehydrogenase (isobutyl alcohol, NAD), EC 1.1.1.-, 1.1.1.1, 1.1.1.284
   H+ + isobutyraldehyde + NADH -> isobutanol + NAD  (cytosol)
   Genes: A0A1D8PU61 or O94038
   Evidence: PMID 12702265
   MetaNetX MNXR95718

4. aldehyde dehydrogenase (isobutyl alcohol, NADP), EC 1.1.1.2
   H+ + isobutyraldehyde + NADPH -> isobutanol + NADP(+)  (cytosol)
   Genes: Q5AC33
   Evidence: PMID 11742541, 12423374
   MetaNetX MNXR95719

5. 3-methyl-2-oxopentanoate decarboxylase, EC 4.1.1.-, 4.1.1.1, 4.1.1.43, 4.1.1.74
   (S)-3-methyl-2-oxopentanoate + H+ -> 2-methylbutanal + CO2  (cytosol)
   Genes: P83779
   Evidence: PMID 12902239
   KEGG R03894; MetaNetX MNXR94925

6. aldehyde dehydrogenase (2-methylbutanol, NAD), EC 1.1.1.-, 1.1.1.1, 1.1.1.284
   2-methylbutanal + H+ + NADH -> 2-methylbutanol + NAD  (cytosol)
   Genes: A0A1D8PU61 or O94038
   Evidence: PMID 12702265
   MetaNetX MNXR95716

7. aldehyde dehydrogenase (2-methylbutanol, NADP), EC 1.1.1.-, 1.1.1.2
   2-methylbutanal + H+ + NADPH -> 2-methylbutanol + NADP(+)  (cytosol)
   Genes: Q5ADT3 or Q5AC33
   Evidence: PMID 12210903, 12423374
   MetaNetX MNXR95717

8. aldehyde dehydrogenase (isoamyl alcohol, NAD), EC 1.1.1.-, 1.1.1.1, 1.1.1.284
   3-methylbutanal + H+ + NADH -> isoamylol + NAD  (cytosol)
   Genes: A0A1D8PU61 or O94038
   Evidence: PMID 12702265
   KEGG R05685; MetaNetX MNXR138038
   Note: MetaNetX ID curated (PR #220)

9. aldehyde dehydrogenase (isoamyl alcohol, NADP), EC 1.1.1.2
   3-methylbutanal + H+ + NADPH -> isoamylol + NADP(+)  (cytosol)
   Genes: Q5AC33
   Evidence: PMID 11742541, 12423374
   KEGG R05686; MetaNetX MNXR138039
   Note: MetaNetX ID curated (PR #220)

10. ethyl acetate-hydrolyzing esterase, EC 3.1.-.-
   ethyl acetate + H2O -> acetate + ethanol + H+  (cytosol)
   Genes: A0A1D8PUB6
   Evidence: PMID 10855721
   MetaNetX MNXR121010

11. isoamyl acetate-hydrolyzing esterase, EC 3.1.-.-
   H2O + isoamyl acetate -> acetate + H+ + isoamylol  (cytosol)
   Genes: A0A1D8PUB6
   Evidence: PMID 10855721
   MetaNetX MNXR95262

12. isobutyl acetate-hydrolyzing esterase, EC 3.1.-.-
   H2O + isobutyl acetate -> acetate + H+ + isobutanol  (cytosol)
   Genes: A0A1D8PUB6
   Evidence: PMID 10855721
   MetaNetX MNXR95263

Genes: A0A1D8PDM3, P83779, A0A1D8PU61, O94038, Q5ADT3, Q5AC33, A0A1D8PUB6